2702.454 (emmamglass/bacterialvaginosis_interactions): Transport
Organism: Gardnerella vaginalis
63 reactions.
The model file names no subsystems; reactions are grouped by the subsystem or pathway that their identifiers have in BiGG, VMH, KEGG or MetaCyc, so a group may be only a fragment of its pathway.

- Catechol [extracellular] ⇌ Catechol [cytosol]. catechol transport via diffusion (extracellular to periplasm), no gene assigned.
- dAMP [extracellular] ⇌ dAMP [cytosol]. dAMP transport via diffusion (extracellular to periplasm), no gene assigned.
- 2 fe3 [extracellular] + methymenaquinol 7 [extracellular] ⇌ 2 Fe2+ [cytosol] + methylmenaquinone 7 [cytosol] + 2 H+ [cytosol]. Fe (III) Reductase (methylmenaquinone 7: 2H per 2 e-), no gene assigned.
- Tetrathionate [extracellular] + methymenaquinol 7 [extracellular] ⇌ 2 H2S2O3 [cytosol] + methylmenaquinone 7 [cytosol]. Tetrathionate Reductase, no gene assigned.
- Trithionate [extracellular] + Ubiquinol-8 [extracellular] ⇌ Sulfite [cytosol] + H2S2O3 [cytosol] + Ubiquinone-8 [cytosol]. Trithionate Reductase, no gene assigned.
- methymenaquinol 7 [extracellular] + 2 Co3+ [extracellular] ⇌ 2 H+ [cytosol] + 2 Co2+ [cytosol] + methylmenaquinone 7 [cytosol]. Co(III) Reductase: S. oneidensis, no gene assigned.
- H+ [extracellular] + Citrate [extracellular] + Co2+ [extracellular] ⇌ H+ [cytosol] + Citrate [cytosol] + Co2+ [cytosol]. citrate transport in via Co complex, no gene assigned.
- Oxaloacetate [extracellular] + Citrate [extracellular] ⇌ Oxaloacetate [cytosol] + Citrate [cytosol]. Dicarboxylate/tricarboxylate carrier (oaa:cit), no gene assigned.
- Oxaloacetate [extracellular] + L-Malate [extracellular] ⇌ Oxaloacetate [cytosol] + L-Malate [cytosol]. malate/oxaloacetate shuttle, no gene assigned.
- 5-Methyltetrahydrofolate [extracellular] ⇌ 5-Methyltetrahydrofolate [cytosol]. 5-Methyltetrahydrofolate mitochondrial transport via diffusion, no gene assigned.
- L-Prolinylglycine [extracellular] ⇌ L-Prolinylglycine [cytosol]. L-Prolinylglycine transport via diffusion (extracellular to periplasm), no gene assigned.
- L-met-L-ala [extracellular] ⇌ L-met-L-ala [cytosol]. Dipeptide transport (met-ala), no gene assigned.
- H+ [extracellular] + Nitrate [extracellular] + Ubiquinol-8 [extracellular] ⇌ Ubiquinone-8 [cytosol] + H2O [cytosol] + Nitrite [cytosol]. Nitrate reductase (Ubiquinol-8) (EC 1.7.99.4), no gene assigned.
- UDP-N-acetylglucosamine [extracellular] ⇌ UDP-N-acetylglucosamine [cytosol]. UDP-N-acetyl-D-glucosamine transport via diffusion (extracellular to periplasm), no gene assigned.
- Ca2+ [extracellular] ⇌ Ca2+ [cytosol]. calcium (Ca+2) transport via diffusion (extracellular to periplasm), no gene assigned.
- hexadecanoyl-acp [extracellular] ⇌ hexadecanoyl-acp [cytosol]. Acyl-[acyl-carrier-protein] transporter, mitochondrial, no gene assigned.
- Verbascose [extracellular] ⇌ Verbascose [cytosol]. Trans-Rxnavi-26433.Ce.Brachyexp.Cpd-8065_Cpd-8065, no gene assigned.
- Tetradecenoyl-CoA [extracellular] + H2O [extracellular] + ATP [cytosol] ⇌ Tetradecenoyl-CoA [cytosol] + ADP [cytosol] + Phosphate [cytosol] + H+ [cytosol]. fatty acid peroxisomal transport via ABC system, no gene assigned.
- Acetyl-ACP [extracellular] ⇌ Acetyl-ACP [cytosol]. Acyl-[acyl-carrier-protein] transporter, mitochondrial, no gene assigned.
- L-alanine-D-glutamate-meso-2,6-diaminoheptanedioate-D-alanine [extracellular] ⇌ L-alanine-D-glutamate-meso-2,6-diaminoheptanedioate-D-alanine [cytosol]. LalaDgluMdapDala (pentapeptide) transport via diffusion (extracellular to periplasm), no gene assigned.
- tetracosanoate [extracellular] ⇌ tetracosanoate [cytosol]. fatty acid peroxisomal transport, no gene assigned.
- Sphinganine 1-phosphate [extracellular] ⇌ Sphinganine 1-phosphate [cytosol]. sphinganine 1-phosphate endoplasmic reticular transport, no gene assigned.
- Mg [extracellular] ⇌ Mg [cytosol]. magnesium transport in/out via permease (no H+) (EC 1.A.35.-.-), no gene assigned.
- TPP [extracellular] ⇌ TPP [cytosol]. Mitochondrial thiamine pyrophosphate carrier 1, no gene assigned.
- Farnesylfarnesylgeraniol [extracellular] ⇌ Farnesylfarnesylgeraniol [cytosol]. all-trans-Octaprenyl diphosphate, no gene assigned.
- Mn2+ [extracellular] ⇌ Mn2+ [cytosol]. manganese transport in via permease (no H+), no gene assigned.
- 2 NADPH [cytosol] + O2 [cytosol] + 14 H+ [cytosol] → 2 H2O [extracellular] + 2 NADP [cytosol] + 12 H+ [extracellular]. Light_rxn_1, no gene assigned.
- 2 Cl- [extracellular] + H+ [extracellular] ⇌ H+ [cytosol] + 2 Cl- [cytosol]. Chloride/Proton Antiport, no gene assigned.
- Selenocysteine [extracellular] ⇌ Selenocysteine [cytosol]. TRANS-RXN0-480.cp, no gene assigned.
- 3-Methyl-2-oxobutanoate [extracellular] ⇌ 3-Methyl-2-oxobutanoate [cytosol]. 3-methyl-2-oxobutanoate transport, diffusion, mitochondrial, no gene assigned.
- Farnesyldiphosphate [extracellular] ⇌ Farnesyldiphosphate [cytosol]. farnesyl diphosphate transport (mitochondrial), no gene assigned.
- Selenite [extracellular] + H2O [extracellular] + ATP [cytosol] ⇌ ADP [cytosol] + Phosphate [cytosol] + H+ [cytosol] + Selenite [cytosol]. TRANS-RXN0-479.cp, no gene assigned.
- FADH2 [extracellular] ⇌ FADH2 [cytosol]. Intracellular_FADH2_transport, no gene assigned.
- H+ [extracellular] + Nitrite [extracellular] + 3 Ubiquinol-8 [extracellular] → 2 H2O [cytosol] + NH3 [cytosol] + 3 Ubiquinone-8 [cytosol]. nitrite Reductase (Ubiquinole-8, periplasm), no gene assigned.
- Quinolinate [extracellular] ⇌ Quinolinate [cytosol]. Quinolinate reversible mitochondrial transport, no gene assigned.
- fructoselysine [extracellular] + H+ [extracellular] ⇌ H+ [cytosol] + fructoselysine [cytosol]. Fructoselysine transport via proton symport (periplasm), no gene assigned.
- L-ala-L-gln [extracellular] ⇌ L-ala-L-gln [cytosol]. Dipeptide transport (ala-gln), no gene assigned.
- Ala-Ala [extracellular] ⇌ Ala-Ala [cytosol]. D-alanyl-D-alanine (DalaDala) transport via diffusion (extracellular to periplasm), no gene assigned.
- 3MOP [extracellular] ⇌ 3MOP [cytosol]. 3-Methyl-2-oxopentanoate transport, diffusion, mitochondrial, no gene assigned.
- L-ala-L-leu [extracellular] ⇌ L-ala-L-leu [cytosol]. Dipeptide transport (ala-leu), no gene assigned.
- L-ala-L-his [extracellular] ⇌ L-ala-L-his [cytosol]. Dipeptide transport (ala-his), no gene assigned.
- Sulfate [extracellular] + 2 Na+ [extracellular] ⇌ Sulfate [cytosol] + 2 Na+ [cytosol]. sulfate transport via sodium symport, no gene assigned.
- Dethiobiotin [extracellular] ⇌ Dethiobiotin [cytosol]. Transport of dethiobiotin, mitochondrial, no gene assigned.
- Malonyl-CoA [extracellular] ⇌ Malonyl-CoA [cytosol]. -, no gene assigned.
- 2 L-Methionine [extracellular] + 2 H+ [extracellular] ⇌ 2 L-Methionine [cytosol] + 2 H+ [cytosol]. Cotransport of L-methionine and H+, no gene assigned.
- L-Glutamate [extracellular] + L-Proline [extracellular] ⇌ L-Glutamate [cytosol] + L-Proline [cytosol]. -, no gene assigned.
- 2 H+ [extracellular] + 2 L-Histidine [extracellular] ⇌ 2 H+ [cytosol] + 2 L-Histidine [cytosol]. Cotransport of L-histidine and H+, no gene assigned.
- 2 H+ [extracellular] + 2 L-Leucine [extracellular] ⇌ 2 H+ [cytosol] + 2 L-Leucine [cytosol]. Cotransport of L-leucine and H+, no gene assigned.
- L-Tyrosine [extracellular] + H+ [extracellular] ⇌ H+ [cytosol] + L-Tyrosine [cytosol]. Trans-Rxnbwi-115637.Ce.Maizeexp.Tyr_Tyr (EC 2.A.3.1.-), no gene assigned.
- 2 H+ [extracellular] + 2 L-Cysteine [extracellular] ⇌ 2 H+ [cytosol] + 2 L-Cysteine [cytosol]. Cotransport of L-cysteine and H+, no gene assigned.
- H+ [extracellular] + L-Isoleucine [extracellular] ⇌ H+ [cytosol] + L-Isoleucine [cytosol]. Trans-Rxnbwi-115637.Ce.Maizeexp.Ile_Ile, no gene assigned.
- 2 Glycine [extracellular] + 2 H+ [extracellular] ⇌ 2 Glycine [cytosol] + 2 H+ [cytosol]. Cotransport of L-glycine and H+, no gene assigned.
- L-Lysine [extracellular] + H+ [extracellular] ⇌ L-Lysine [cytosol] + H+ [cytosol]. L-Lysine Transport Out Via Proton Antiport Reversible, no gene assigned.
- 2 L-Alanine [extracellular] + 2 H+ [extracellular] ⇌ 2 L-Alanine [cytosol] + 2 H+ [cytosol]. Cotransport of L-alanine and H+, no gene assigned.
- 2 L-Serine [extracellular] + 2 H+ [extracellular] ⇌ 2 L-Serine [cytosol] + 2 H+ [cytosol]. Cotransport of L-serine and H+, no gene assigned.
- L-Tryptophan [extracellular] ⇌ L-Tryptophan [cytosol]. tryptophan uptake, no gene assigned.
- L-Aspartate [extracellular] + 2 H+ [extracellular] ⇌ L-Aspartate [cytosol] + 2 H+ [cytosol]. Aspartate transport via proton symport (2 H) (periplasm), no gene assigned.
- 2 L-Phenylalanine [extracellular] + 2 H+ [extracellular] ⇌ 2 L-Phenylalanine [cytosol] + 2 H+ [cytosol]. Cotransport of L-phenylalanine and H+, no gene assigned.
- L-Valine [extracellular] + Na+ [extracellular] ⇌ L-Valine [cytosol] + Na+ [cytosol]. L-Valine Transport In Via Sodium Symport, no gene assigned.
- H+ [extracellular] + L-Asparagine [extracellular] ⇌ H+ [cytosol] + L-Asparagine [cytosol]. Trans-Rxnbwi-115637.Ce.Maizeexp.Asn_Asn, no gene assigned.
- L-Arginine [extracellular] + L-Glutamine [extracellular] ⇌ L-Arginine [cytosol] + L-Glutamine [cytosol]. sodium independent glutamine/arginine exchange, no gene assigned.
- D-Glucose [extracellular] + H2O [extracellular] + ATP [cytosol] → ADP [cytosol] + Phosphate [cytosol] + D-Glucose [cytosol] + H+ [cytosol]. D-Glucose-ABC transport (EC 7.5.2.-), no gene assigned.
- L-Threonine [extracellular] + Na+ [extracellular] ⇌ L-Threonine [cytosol] + Na+ [cytosol]. L-threonine  via sodium symport (periplasm), no gene assigned.